Automatically generated from KEGG database (eljungqvist/eciGEL): Ubiquinone and other terpenoid-quinone biosynthesis, Tyrosine metabolism, Phenylalanine, tyrosine and tryptophan biosynthesis, Novobiocin biosynthesis, Isoquinoline alkaloid biosynthesis
Organism: an organism or community that the file does not name
6 reactions and 3 genes.

- 2-Oxoglutarate + L-Tyrosine + 0.0511438 prot_AKU25544.1 -> L-Glutamate + 3-(4-Hydroxyphenyl)pyruvate in the cytosol. L-tyrosine:2-oxoglutarate aminotransferase (EC 2.6.1.1, 2.6.1.5, 2.6.1.9, 2.6.1.57), encoded by IB49_02630. Included by getKEGGModelForOrganism (using HMMs)
- L-Glutamate + 3-(4-Hydroxyphenyl)pyruvate + 0.0046805 prot_AKU25544.1 -> 2-Oxoglutarate + L-Tyrosine in the cytosol. L-tyrosine:2-oxoglutarate aminotransferase (reversible) (EC 2.6.1.1, 2.6.1.5, 2.6.1.9, 2.6.1.57), encoded by IB49_02630. Included by getKEGGModelForOrganism (using HMMs)
- 2-Oxoglutarate + L-Tyrosine + 0.0253522 prot_AKU26187.1 -> L-Glutamate + 3-(4-Hydroxyphenyl)pyruvate in the cytosol. L-tyrosine:2-oxoglutarate aminotransferase (EC 2.6.1.1, 2.6.1.5, 2.6.1.9, 2.6.1.57), encoded by IB49_06635. Included by getKEGGModelForOrganism (using HMMs)
- L-Glutamate + 3-(4-Hydroxyphenyl)pyruvate + 0.778617 prot_AKU26187.1 -> 2-Oxoglutarate + L-Tyrosine in the cytosol. L-tyrosine:2-oxoglutarate aminotransferase (reversible) (EC 2.6.1.1, 2.6.1.5, 2.6.1.9, 2.6.1.57), encoded by IB49_06635. Included by getKEGGModelForOrganism (using HMMs)
- 2-Oxoglutarate + L-Tyrosine + 23.0908 prot_AKU25609.1 -> L-Glutamate + 3-(4-Hydroxyphenyl)pyruvate in the cytosol. L-tyrosine:2-oxoglutarate aminotransferase (EC 2.6.1.1, 2.6.1.5, 2.6.1.9, 2.6.1.57), encoded by IB49_03080. Included by getKEGGModelForOrganism (using HMMs)
- L-Glutamate + 3-(4-Hydroxyphenyl)pyruvate + 7.01134 prot_AKU25609.1 -> 2-Oxoglutarate + L-Tyrosine in the cytosol. L-tyrosine:2-oxoglutarate aminotransferase (reversible) (EC 2.6.1.1, 2.6.1.5, 2.6.1.9, 2.6.1.57), encoded by IB49_03080. Included by getKEGGModelForOrganism (using HMMs)

Genes: IB49_02630, IB49_06635, IB49_03080